One subsystem of SRR9205598.asm1 (Gibbons-Lab/2021_microbiome_course_data), a genome-scale metabolic model of an organism or community that the file does not name: 24 reactions and 37 genes.
The model file names no subsystems; reactions are grouped by the subsystem or pathway that their identifiers have in BiGG, VMH, KEGG or MetaCyc, so a group may be only a fragment of its pathway.

1. ATP synthase (four protons for one ATP) (periplasm), EC 3.6.3.14
   ADP [cytosol] + 4 H+ [periplasm] + Phosphate [cytosol] <-> ATP [cytosol] + H2O [cytosol] + 3 H+ [cytosol]
   Genes: (k141_160_14 and k141_160_21) or (k141_160_21 and k141_160_22) or (k141_160_14 and k141_160_17 and k141_160_21) or (k141_160_14 and k141_160_17 and k141_160_19 and k141_160_21)

2. Calcium transport via ABC system, EC 3.6.3.8
   ATP [cytosol] + Calcium [extracellular space] + H2O [cytosol] -> ADP [cytosol] + Calcium [cytosol] + H+ [cytosol] + Phosphate [cytosol]
   Genes: k141_38_48

3. Cytochrome oxidase bd (ubiquinol-8: 2 protons)
   2 H+ [cytosol] + 0.5 O2 [cytosol] + Ubiquinol-8 [cytosol] -> H2O [cytosol] + 2 H+ [extracellular space] + Ubiquinone-8 [cytosol]
   Genes: k141_155_87

4. Cytochrome oxidase bd (ubiquinol-8: 2 protons) (periplasm)
   2 H+ [cytosol] + 0.5 O2 [cytosol] + Ubiquinol-8 [cytosol] -> H2O [cytosol] + 2 H+ [periplasm] + Ubiquinone-8 [cytosol]
   Genes: k141_155_87

5. Hydrogenase (ubiquinone-8: 2 protons) (periplasm)
   Hydrogen [cytosol] + 2 H+ [cytosol] + Ubiquinone-8 [cytosol] -> 2 H+ [periplasm] + Ubiquinol-8 [cytosol]
   Genes: k141_42_63

6. L-Lactate dehydrogenase (ubiquinone), EC 1.1.2.3
   L-Lactate + Ubiquinone-8 -> Pyruvate + Ubiquinol-8  (cytosol)
   Genes: k141_15_64

7. Pyruvate oxidase
   H2O + Pyruvate + Ubiquinone-8 -> Acetate + CO2 + Ubiquinol-8  (cytosol)
   Genes: k141_8_35

8. NADH dehydrogenase (ubiquinone-8 & 3 protons) (periplasm), EC 1.6.5.3
   4 H+ [cytosol] + NADH [cytosol] + Ubiquinone-8 [cytosol] -> 3 H+ [periplasm] + NAD+ [cytosol] + Ubiquinol-8 [cytosol]
   Genes: (k141_167_3 and k141_42_57 and k141_42_59 and k141_42_61 and k141_42_62 and k141_42_63 and k141_42_64) or (k141_167_3 and k141_42_55 and k141_42_57 and k141_42_59 and k141_42_61 and k141_42_62 and k141_42_63 and k141_42_64) or (k141_167_1 and k141_167_3 and k141_42_55 and k141_42_57 and k141_42_58 and k141_42_59 and k141_42_62 and k141_42_63 and k141_42_64)

9. NADH dehydrogenase (demethylmenaquinone-8 & 3 protons) (periplasm), EC 1.6.5.3
   2-Demethylmenaquinone 8 [cytosol] + 4 H+ [cytosol] + NADH [cytosol] -> 2-Demethylmenaquinol 8 [cytosol] + 3 H+ [periplasm] + NAD+ [cytosol]
   Genes: (k141_167_3 and k141_42_57 and k141_42_59 and k141_42_61 and k141_42_62 and k141_42_63 and k141_42_64) or (k141_167_3 and k141_42_55 and k141_42_57 and k141_42_59 and k141_42_61 and k141_42_62 and k141_42_63 and k141_42_64)

10. NADH dehydrogenase (ubiquinone-8 )
   H+ + NADH + Ubiquinone-8 -> NAD+ + Ubiquinol-8  (cytosol)
   Genes: k141_117_151 or k141_42_55 or (k141_167_1 and k141_167_3 and k141_42_56 and k141_42_57 and k141_42_59 and k141_42_61 and k141_42_62 and k141_42_63)

11. NADH dehydrogenase (demethylmenaquinone-8 & 0 protons)
   2-Demethylmenaquinone 8 + H+ + NADH -> 2-Demethylmenaquinol 8 + NAD+  (cytosol)
   Genes: k141_117_151 or (k141_167_3 and k141_42_57 and k141_42_59 and k141_42_61 and k141_42_62 and k141_42_63 and k141_42_64) or (k141_167_1 and k141_167_3 and k141_42_56 and k141_42_57 and k141_42_59 and k141_42_61 and k141_42_62 and k141_42_63)

12. NAD transhydrogenase, EC 1.6.1.1, 1.6.1.2, 1.6.1.3
   NAD+ + NADPH -> NADH + NADP+  (cytosol)
   Genes: k141_108_76 or k141_117_156 or k141_117_168 or k141_15_74

13. Nitrite Reductase (NADH), EC 1.7.1.15, 1.7.1.4
   5 H+ + 3 NADH + Nitrite -> 2 H2O + 3 NAD+ + Ammonium  (cytosol)
   Genes: k141_38_7

14. Polyphosphate kinase
   ATP + Phosphate -> ADP + Diphosphate  (cytosol)
   Genes: k141_114_8 or k141_127_25 or k141_43_58

15. Polyphosphate kinase
   ATP + Diphosphate -> ADP + Inorganic triphosphate  (cytosol)
   Genes: k141_114_8 or k141_127_25 or k141_43_58

16. Quinol monooxygenase (Ubiquinol-8)
   2 O2 + Ubiquinol-8 -> 2 H+ + 2 Superoxide anion + Ubiquinone-8  (cytosol)

17. Succinate dehyrdogenase
   FADH2 + Ubiquinone-8 -> FAD + Ubiquinol-8  (cytosol)
   Genes: k141_106_44

18. Succinate dehydrogenase (irreversible)
   Ubiquinone-8 + Succinate -> Fumarate + Ubiquinol-8  (cytosol)
   Genes: k141_54_29 or (k141_54_29 and k141_97_129)

19. NAD(P) transhydrogenase (periplasm), EC 1.6.1.1
   2 H+ [periplasm] + NADH [cytosol] + NADP+ [cytosol] -> 2 H+ [cytosol] + NAD+ [cytosol] + NADPH [cytosol]
   Genes: k141_108_76 or k141_117_168

20. Thioredoxin reductase (NADPH), EC 1.6.4.5, 1.8.1.9
   H+ + NADPH + Oxidized thioredoxin -> NADP+ + Reduced thioredoxin  (cytosol)
   Genes: k141_108_76 or k141_165_20 or k141_19_10 or k141_76_143 or k141_99_59 or (k141_165_20 and k141_99_59) or (k141_76_143 and k141_99_59)

21. Cytochrome oxidase bd (menaquinol-8: 2 protons) (periplasm)
   2 H+ [cytosol] + Menaquinol 8 [cytosol] + 0.5 O2 [cytosol] -> H2O [cytosol] + 2 H+ [periplasm] + Menaquinone 8 [cytosol]
   Genes: k141_155_87 or (k141_136_10 and k141_155_87)

22. L-Lactate dehydrogenase (menaquinone), EC 1.1.2.3
   L-Lactate + Menaquinone 8 -> Menaquinol 8 + Pyruvate  (cytosol)
   Genes: k141_15_64

23. NADH dehydrogenase (menaquinone-8 & 0 protons)
   H+ + Menaquinone 8 + NADH -> Menaquinol 8 + NAD+  (cytosol)
   Genes: k141_117_151 or (k141_167_3 and k141_42_57 and k141_42_59 and k141_42_61 and k141_42_62 and k141_42_63 and k141_42_64) or (k141_167_1 and k141_167_3 and k141_42_56 and k141_42_57 and k141_42_59 and k141_42_61 and k141_42_62 and k141_42_63)

24. NADH dehydrogenase (menaquinone-8 & 3 protons) (periplasm), EC 1.6.5.3
   4 H+ [cytosol] + Menaquinone 8 [cytosol] + NADH [cytosol] -> 3 H+ [periplasm] + Menaquinol 8 [cytosol] + NAD+ [cytosol]
   Genes: (k141_167_3 and k141_42_57 and k141_42_59 and k141_42_61 and k141_42_62 and k141_42_63 and k141_42_64) or (k141_167_3 and k141_42_55 and k141_42_57 and k141_42_59 and k141_42_61 and k141_42_62 and k141_42_63 and k141_42_64)

Genes: k141_160_14, k141_160_21, k141_160_22, k141_160_17, k141_160_19, k141_38_48, k141_155_87, k141_136_10, k141_42_63, k141_15_64, k141_117_151, k141_167_3, k141_42_57, k141_42_59, k141_42_61, k141_42_62, k141_42_64, k141_167_1, k141_42_56, k141_42_55, k141_42_58, k141_108_76, k141_117_156, k141_117_168, k141_15_74, k141_38_7, k141_8_35, k141_114_8, k141_127_25, k141_43_58, k141_106_44, k141_54_29, k141_97_129, k141_165_20, k141_19_10, k141_76_143, k141_99_59

Subsystem: Oxidative Phosphorylation